One subsystem of Path2Models BMID000000142501, a genome-scale metabolic model of Chlamydia trachomatis serovar G (strain G/11074): 1 reaction and 4 genes.
The model assigns no subsystems; reactions are grouped by the KEGG pathway of their KEGG reaction, so a group may be only a fragment of its pathway. Arrows are two-way because the pipeline did not curate directions.

- H(+) + malonyl-CoA(5-) + ADP + phosphate <-> acetyl-CoA(4-) + ATP + bicarbonate in the intracellular. Acetyl-CoA:carbon-dioxide ligase (ADP-forming) (EC 6.4.1.2), encoded by G11074_00635 or G11074_00640 or G11074_01360 or G11074_01505. KEGG R00742.

Subsystem: Aflatoxin biosynthesis